Reactions with no subsystem in Escherichia coli (genome 562.19211) (part 2 of 4)
Subsystem of BiGGr 562_19211, a genome-scale metabolic model of Escherichia coli (genome 562.19211). It holds 579 reactions and 256 genes.

- hydron + NADPH(4-) + Trans-octadec-2-enoyl-[acyl-carrier protein] -> NADP(3-) + Octadecanoyl-ACP (n-C18:0ACP) in the cytosol. Enoyl-[acyl-carrier-protein] reductase (NADPH) (n-C18:0), encoded by DFKJHPJM_02399.
- 3-Oxohexadecanoyl-[acyl-carrier protein] + hydron + NADPH(4-) <-> R-3-hydroxypalmitoyl-[acyl-carrier protein] + NADP(3-) in the cytosol. 3-oxoacyl-[acyl-carrier-protein] reductase (n-C16:0), encoded by DFKJHPJM_02581.
- R-3-hydroxypalmitoyl-[acyl-carrier protein] -> water + Trans-Hexadec-2-enoyl-[acyl-carrier protein] in the cytosol. 3-hydroxyacyl-[acyl-carrier-protein] dehydratase (n-C16:0), encoded by DFKJHPJM_02717 or DFKJHPJM_03578.
- hydron + NADPH(4-) + Trans-Hexadec-2-enoyl-[acyl-carrier protein] -> NADP(3-) + Palmitoyl-ACP (n-C16:0ACP) in the cytosol. Enoyl-[acyl-carrier-protein] reductase (NADPH) (n-C16:0), encoded by DFKJHPJM_02399.
- hydron + Malonyl-[acyl-carrier protein] + Palmitoyl-ACP (n-C16:0ACP) -> 3-Oxooctadecanoyl-[acyl-carrier protein] + Acyl carrier protein + carbon dioxide in the cytosol. 3-oxoacyl-[acyl-carrier-protein] synthase (n-C18:0), encoded by DFKJHPJM_02579 or DFKJHPJM_01394.
- 3-Oxooctadecanoyl-[acyl-carrier protein] + hydron + NADPH(4-) <-> (R)-3-Hydroxyoctadecanoyl-[acyl-carrier protein] + NADP(3-) in the cytosol. 3-oxoacyl-[acyl-carrier-protein] reductase (n-C18:0), encoded by DFKJHPJM_02581.
- (R)-3-Hydroxyoctadecanoyl-[acyl-carrier protein] -> water + Trans-octadec-2-enoyl-[acyl-carrier protein] in the cytosol. 3-hydroxyacyl-[acyl-carrier-protein] dehydratase (n-C18:0), encoded by DFKJHPJM_02717 or DFKJHPJM_03578.
- 0.000223 (6R)-10-formyltetrahydrofolate(2-) [cytosol] + 2.6e-05 di-mu-sulfido-diiron(2+) [cytosol] + 0.000223 3-(all-trans-octaprenyl)benzene-1,2-diol [cytosol] + 0.00026 tetra-mu3-sulfido-tetrairon(2+) [cytosol] + 0.513689 L-alanine [cytosol] + 0.000223 (S)-S-adenosyl-L-methionine [cytosol] + 0.295792 L-argininium(1+) [cytosol] + 0.241055 L-asparagine [cytosol] + 0.241055 L-aspartate(1-) [cytosol] + 75.5522 ATP(4-) [cytosol] + 2e-06 biotinate [cytosol] + 0.005205 calcium(2+) [cytosol] + 0.005205 chloride [cytosol] + 0.000576 coenzyme A(4-) [cytosol] + 2.5e-05 cobalt(2+) [cytosol] + 0.133508 CTP(4-) [cytosol] + 0.000709 copper(2+) [cytosol] + 0.09158 L-cysteine zwitterion [cytosol] + 0.026166 dATP(4-) [cytosol] + 0.027017 dCTP(4-) [cytosol] + 0.027017 dGTP(4-) [cytosol] + 0.026166 dTTP(4-) [cytosol] + 0.000223 Flavin adenine dinucleotide oxidized [cytosol] + 0.006715 iron(2+) [cytosol] + 0.007808 iron(3+) [cytosol] + 0.26316 L-glutamine [cytosol] + 0.26316 L-glutamate(1-) [cytosol] + 0.612638 glycine [cytosol] + 0.215096 GTP(4-) [cytosol] + 70.0288 water [cytosol] + 0.094738 L-histidine zwitterion [cytosol] + 0.290529 L-isoleucine zwitterion [cytosol] + 0.195193 potassium(1+) [cytosol] + 0.019456 (KDO)2-lipid IVA(6-) [extracellular space] + 0.450531 L-leucine zwitterion [cytosol] + 0.343161 L-lysinium(1+) [cytosol] + 0.153686 L-methionine [cytosol] + 0.008675 magnesium(2+) [cytosol] + 0.000223 (6R)-5,10-methylenetetrahydrofolate(2-) [cytosol] + 0.000691 manganese(2+) [cytosol] + 7e-06 molybdate [cytosol] + 0.013894 Two disacharide linked murein units, pentapeptide crosslinked tetrapeptide (A2pm->D-ala) (middle of chain) [periplasm] + 0.001831 NAD(1-) [cytosol] + 0.000447 NADP(3-) [cytosol] + 0.013013 ammonium [cytosol] + 0.000323 nickel(2+) [cytosol] + 0.063814 1,2-dihexadecanoyl-sn-glycero-3-phosphoethanolamine zwitterion [periplasm] + 0.075214 Phosphatidylethanolamine (dihexadec-9enoyl, n-C16:1) [periplasm] + 0.185265 L-phenylalanine zwitterion [cytosol] + 0.000223 ferroheme b(2-) [cytosol] + 0.221055 L-proline [cytosol] + 0.000223 pyridoxal 5'-phosphate(2-) [cytosol] + 0.000223 riboflavin [cytosol] + 0.215792 L-serine [cytosol] + 0.000223 siroheme(8-) [cytosol] + 0.004338 sulfate [cytosol] + 9.8e-05 succinyl-CoA(5-) [cytosol] + 0.000223 (6S)-5,6,7,8-tetrahydrofolate(2-) [cytosol] + 0.000223 thiamine(1+) diphosphate(3-) [cytosol] + 0.253687 L-threonine zwitterion [cytosol] + 0.056843 L-tryptophan zwitterion [cytosol] + 0.137896 L-tyrosine [cytosol] + 5.5e-05 ditrans,polycis-undecaprenyl diphosphate(3-) [cytosol] + 0.144104 UTP(4-) [cytosol] + 0.423162 L-valine zwitterion [cytosol] + 0.000341 zinc(2+) [cytosol] -> 75.3772 ADP(3-) [cytosol] + 75.3772 hydron [cytosol] + 75.3732 hydrogenphosphate [cytosol] + 0.773903 diphosphate(3-) [cytosol]. Biomass reaction, no gene assigned.
- hydron + Phosphatidylserine (dihexadecanoyl, n-C16:0) -> carbon dioxide + 1,2-dihexadecanoyl-sn-glycero-3-phosphoethanolamine zwitterion in the cytosol. Phosphatidylserine decarboxylase (n-C16:0), encoded by DFKJHPJM_04025.
- hydron + Phosphatidylserine (dihexadec-9-enoyl, n-C16:1) -> carbon dioxide + Phosphatidylethanolamine (dihexadec-9enoyl, n-C16:1) in the cytosol. Phosphatidylserine decarboxylase (n-C16:1), encoded by DFKJHPJM_04025.
- 2 (S)-S-adenosyl-L-methionine + Phosphatidylethanolamine (dihexadec-9enoyl, n-C16:1) -> 2 S-adenosyl-L-homocysteine zwitterion + Cyclopropane phosphatidylethanolamine (dihexadec-9,10-cyclo-anoyl, n-C16:0 cyclo) + 2 hydron in the cytosol. Cyclopropane fatty acid synthase (Phosphatidylethanolamine, n-C16:0), encoded by DFKJHPJM_02079.
- hydron + Phosphatidylserine (dioctadecanoyl, n-C18:0) -> carbon dioxide + 1,2-distearoylphosphatidylethanolamine zwitterion in the cytosol. Phosphatidylserine decarboxylase (n-C18:0), encoded by DFKJHPJM_04025.
- Flavin adenine dinucleotide oxidized + hydron + NADPH(4-) -> FADH2(2-) + NADP(3-) in the cytosol. FAD reductase, encoded by DFKJHPJM_01002 and DFKJHPJM_01003.
- FADH2(2-) + 2 Fe-enterobactin -> 2 enterobactin + Flavin adenine dinucleotide oxidized + 2 iron(2+) + 2 hydron in the cytosol. Fe-enterobactin reduction (Fe(III)-unloading), no gene assigned.
- ATP(4-) + FADH2(2-) + 2 iron(2+) + water + SufBCD scaffold complex + 2 SufSE with bound sulfur -> ADP(3-) + Flavin adenine dinucleotide oxidized + 7 hydron + hydrogenphosphate + SufBCD with bound [2Fe-2S] cluster + 2 SufSE sulfur acceptor complex in the cytosol. SUF [2Fe-2S] Synthesis, encoded by DFKJHPJM_02060 and DFKJHPJM_02057 and DFKJHPJM_02059 and DFKJHPJM_02058 and DFKJHPJM_02061.
- 4 hydron + SufBCD with bound [2Fe-2S] cluster -> di-mu-sulfido-diiron(2+) + SufBCD scaffold complex in the cytosol. SUF [2Fe-2S] Transfer, encoded by DFKJHPJM_02058 and DFKJHPJM_02059 and DFKJHPJM_02056 and DFKJHPJM_02057.
- di-mu-sulfido-diiron(2+) + (S)-S-adenosyl-L-methionine + (4R,5S)-dethiobiotin(1-) -> [2Fe-1S] desulfurated iron-sulfur cluster + biotinate + 5'-deoxyadenosine + hydron + L-methionine in the cytosol. Biotin synthase, encoded by DFKJHPJM_02942.
- [2Fe-1S] desulfurated iron-sulfur cluster + ATP(4-) + water + SufBCD scaffold complex + SufSE with bound sulfur -> ADP(3-) + 5 hydron + hydrogenphosphate + SufBCD with bound [2Fe-2S] cluster + SufSE sulfur acceptor complex in the cytosol. SUF [2Fe-2S] regeneration, encoded by DFKJHPJM_02060 and DFKJHPJM_02061 and DFKJHPJM_02058 and DFKJHPJM_02059 and DFKJHPJM_02057.
- ATP(4-) + FADH2(2-) + 2 iron(2+) + water + SufBCD with bound [2Fe-2S] cluster + 2 SufSE with bound sulfur -> ADP(3-) + Flavin adenine dinucleotide oxidized + 7 hydron + hydrogenphosphate + SufBCD with two bound [2Fe-2S] clusters + 2 SufSE sulfur acceptor complex in the cytosol. SUF [2Fe-2S] Synthesis II, encoded by DFKJHPJM_02060 and DFKJHPJM_02057 and DFKJHPJM_02059 and DFKJHPJM_02058 and DFKJHPJM_02061.
- FADH2(2-) + 2 hydron + SufBCD with two bound [2Fe-2S] clusters -> Flavin adenine dinucleotide oxidized + SufBCD with bound [4Fe-4S] cluster in the cytosol. SUF [4Fe-4S] Reduction, encoded by DFKJHPJM_02058 and DFKJHPJM_02059 and DFKJHPJM_02057.
- 4 hydron + SufBCD with bound [4Fe-4S] cluster -> tetra-mu3-sulfido-tetrairon(2+) + SufBCD scaffold complex in the cytosol. SUF [4Fe-4S] Transfer, encoded by DFKJHPJM_02058 and DFKJHPJM_02059 and DFKJHPJM_02056 and DFKJHPJM_02057.
- tetra-mu3-sulfido-tetrairon(2+) + 2 (S)-S-adenosyl-L-methionine + hydron + NAD(1-) + Octanoate (protein bound) -> di-mu-sulfido-diiron(2+) + 2 5'-deoxyadenosine + 2 iron(2+) + Lipoate (protein bound) + 2 L-methionine + NADH(2-) in the cytosol. Lipoate synthase, encoded by DFKJHPJM_03088.
- FADH2(2-) + 2 iron(2+) + 2 IscS with bound sulfur + IscU scaffold protein -> Flavin adenine dinucleotide oxidized + 6 hydron + 2 IscS sulfur acceptor protein + IscU with bound [2Fe-2S] cluster in the cytosol. ISC [2Fe-2S] Synthesis, encoded by DFKJHPJM_01205 and DFKJHPJM_01206.
- L-cysteine zwitterion + IscS sulfur acceptor protein -> L-alanine + IscS with bound sulfur in the cytosol. ISC Cysteine desulfuration, encoded by DFKJHPJM_01205.
- IscS with bound sulfur + MoaD Protein with bound AMP + NADH(2-) -> adenosine 5'-monophosphate(2-) + IscS sulfur acceptor protein + MoaD Protein with thiocarboxylate + NAD(1-) in the cytosol. MoaD sulfuration (nadh, assumed), encoded by DFKJHPJM_02933 and DFKJHPJM_01205.
- Cyclic pyranopterin monophosphate + copper(2+) + 2 MoaD Protein with thiocarboxylate -> 5 hydron + 2 MoaD Protein with carboxylate + Molybdopterin in the cytosol. Molybdopterin synthase, encoded by DFKJHPJM_02932 and DFKJHPJM_02933.
- ATP(4-) + hydron + MoaD Protein with carboxylate -> MoaD Protein with bound AMP + diphosphate(3-) in the cytosol. Molybdopterin synthase sulfurylase, encoded by DFKJHPJM_02891.
- ATP(4-) + hydron + Molybdopterin -> Adenylated molybdopterin + diphosphate(3-) in the cytosol. Molybdopterin adenylyltransferase, encoded by DFKJHPJM_03748.
- Molybdenum cofactor + Adenylated molybdopterin -> adenosine 5'-monophosphate(2-) + Bis-molybdenum cofactor + copper(2+) in the cytosol. Bis-molybdenum cofactor synthase, encoded by DFKJHPJM_02890.
- Bis-molybdenum cofactor + GTP(4-) + hydron -> Bis-molybdopterin mono-guanine dinucleotide + diphosphate(3-) in the cytosol. Bis-molybdopterin guanine dinucleotide synthase (single GDP), encoded by DFKJHPJM_04352 or (DFKJHPJM_04352 and DFKJHPJM_04353).
- Bis-molybdopterin mono-guanine dinucleotide + GTP(4-) + hydron -> Bis-molybdopterin guanine dinucleotide + diphosphate(3-) in the cytosol. Bis-molybdopterin guanine dinucleotide synthase, encoded by (DFKJHPJM_04352 and DFKJHPJM_04353) or DFKJHPJM_04352.
- Adenylated molybdopterin + Tungsten binding cofactor -> adenosine 5'-monophosphate(2-) + Tungsten bispterin cofactor + copper(2+) in the cytosol. Tungsten bispterin cofactor synthase, encoded by DFKJHPJM_02890.
- Tungsten bispterin cofactor + GTP(4-) + hydron -> Tungsten bispterin cofactor mono-guanine dinucleotide + diphosphate(3-) in the cytosol. Tungsten bispterin guanine dinucleotide synthase (single GDP), encoded by (DFKJHPJM_04352 and DFKJHPJM_04353) or DFKJHPJM_04352.
- Tungsten bispterin cofactor mono-guanine dinucleotide + GTP(4-) + hydron -> Tungsten bispterin cofactor guanine dinucleotide + diphosphate(3-) in the cytosol. Tungsten bispterin guanine dinucleotide synthase, encoded by (DFKJHPJM_04352 and DFKJHPJM_04353) or DFKJHPJM_04352.
- 2 hydron + Adenylated molybdopterin + tungstate -> adenosine 5'-monophosphate(2-) + copper(2+) + water + Tungsten binding cofactor in the cytosol. Tungsten pterin cofactor synthase, encoded by DFKJHPJM_02890.
- 2 hydron + molybdate + Adenylated molybdopterin -> adenosine 5'-monophosphate(2-) + copper(2+) + water + Molybdenum cofactor in the cytosol. Molybdenum cofactor synthase, encoded by DFKJHPJM_02890.
- GTP(4-) + hydron + Molybdenum cofactor -> Molybdopterin guanine dinucleotide + diphosphate(3-) in the cytosol. Molybdopterin guanine dinucleotide synthase, encoded by (DFKJHPJM_04352 and DFKJHPJM_04353) or DFKJHPJM_04352.
- CTP(4-) + hydron + Molybdenum cofactor -> Molybdopterin cytosine dinucleotide + diphosphate(3-) in the cytosol. Molybdopterin cytidine dinucleotide synthase, encoded by DFKJHPJM_00876.
- hydron + NADH(2-) + Trans-Tetradec-2-enoyl-[acyl-carrier protein] -> Myristoyl-ACP (n-C14:0ACP) + NAD(1-) in the cytosol. Enoyl-[acyl-carrier-protein] reductase (NADH) (n-C14:0), encoded by DFKJHPJM_02399.
- KDO(2)-lipid IV(A) with palmitoleoyl + Myristoyl-ACP (n-C14:0ACP) -> Acyl carrier protein + Cold adapted KDO(2)-lipid (A) in the cytosol. Endotoxin Synthesis (myristoyl transferase), encoded by DFKJHPJM_01881.
- sn-glycerol 3-phosphate(2-) + Myristoyl-ACP (n-C14:0ACP) -> 1-tetradecanoyl-sn-glycerol 3-phosphate + Acyl carrier protein in the cytosol. Glycerol-3-phosphate acyltransferase (C14:0), encoded by DFKJHPJM_02580 and DFKJHPJM_04162.
- 1-tetradecanoyl-sn-glycerol 3-phosphate + Myristoyl-ACP (n-C14:0ACP) -> Acyl carrier protein + 1,2-dimyrsitoylphosphatidate(2-) in the cytosol. 1-tetradecanoyl-sn-glycerol 3-phosphate O-acyltransferase (n-C14:0), encoded by DFKJHPJM_00724.
- hydron + Malonyl-[acyl-carrier protein] + Myristoyl-ACP (n-C14:0ACP) -> 3-Oxohexadecanoyl-[acyl-carrier protein] + Acyl carrier protein + carbon dioxide in the cytosol. 3-oxoacyl-[acyl-carrier-protein] synthase (n-C16:0), encoded by DFKJHPJM_01394 or DFKJHPJM_02579.
- water + Myristoyl-ACP (n-C14:0ACP) -> Acyl carrier protein + hydron + tetradecanoate in the cytosol. Fatty-acyl-ACP hydrolase, encoded by DFKJHPJM_03299.
- hydron + NADPH(4-) + Trans-3-cis-9-palmitoleoyl-[acyl-carrier protein] -> Cis-hexadec-9-enoyl-[acyl-carrier protein] (n-C16:1) + NADP(3-) in the cytosol. Enoyl-[acyl-carrier-protein] reductase (NADPH) (n-C16:1), encoded by DFKJHPJM_02399.
- sn-glycerol 3-phosphate(2-) + Cis-hexadec-9-enoyl-[acyl-carrier protein] (n-C16:1) -> 1-hexadec-9-enoyl-sn-glycerol 3-phosphate + Acyl carrier protein in the cytosol. Glycerol-3-phosphate acyltransferase (C16:1), encoded by DFKJHPJM_02580 and DFKJHPJM_04162.
- 1-hexadec-9-enoyl-sn-glycerol 3-phosphate + Cis-hexadec-9-enoyl-[acyl-carrier protein] (n-C16:1) -> Acyl carrier protein + 1,2-dihexadec-9-enoyl-sn-glycerol 3-phosphate in the cytosol. 1-hexadec-7-enoyl-sn-glycerol 3-phosphate O-acyltransferase (n-C16:1), encoded by DFKJHPJM_00724.
- water + Cis-hexadec-9-enoyl-[acyl-carrier protein] (n-C16:1) -> Acyl carrier protein + hydron + palmitoleate in the cytosol. Fatty-acyl-ACP hydrolase, encoded by DFKJHPJM_03299.
- Dodecanoyl-ACP (n-C12:0ACP) + hydron + Malonyl-[acyl-carrier protein] -> 3-Oxotetradecanoyl-[acyl-carrier protein] + Acyl carrier protein + carbon dioxide in the cytosol. 3-oxoacyl-[acyl-carrier-protein] synthase (n-C14:0), encoded by DFKJHPJM_01394 or DFKJHPJM_02579.
- hydron + NADPH(4-) + Trans-Dec-2-enoyl-[acyl-carrier protein] -> Decanoyl-ACP (n-C10:0ACP) + NADP(3-) in the cytosol. Enoyl-[acyl-carrier-protein] reductase (NADPH) (n-C10:0), encoded by DFKJHPJM_02399.
- Decanoyl-ACP (n-C10:0ACP) + water -> Acyl carrier protein + decanoate + hydron in the cytosol. Fatty-acyl-ACP hydrolase, encoded by DFKJHPJM_03299.
- hydron + NADH(2-) + Trans-3-cis-5-dodecenoyl-[acyl-carrier protein] -> Cis-dodec-5-enoyl-[acyl-carrier protein] (n-C12:1) + NAD(1-) in the cytosol. Enoyl-[acyl-carrier-protein] reductase (NADH) (n-C12:1), encoded by DFKJHPJM_02399.
- precorrin-2(7-) + NAD(1-) -> hydron + NADH(2-) + Sirohydrochlorin in the cytosol. Sirohydrochlorin dehydrogenase (NAD), encoded by DFKJHPJM_00378.
- hydron + Phosphatidylserine (ditetradec-7-enoyl, n-C14:1) -> carbon dioxide + Phosphatidylethanolamine (ditetradec-7-enoyl, n-C14:1) in the cytosol. Phosphatidylserine decarboxylase (n-C14:1), encoded by DFKJHPJM_04025.
- hydron + NADH(2-) + Trans-Dec-2-enoyl-[acyl-carrier protein] -> Decanoyl-ACP (n-C10:0ACP) + NAD(1-) in the cytosol. Enoyl-[acyl-carrier-protein] reductase (NADH) (n-C10:0), encoded by DFKJHPJM_02399.
- 5-amino-1-(5-phospho-D-ribosyl)imidazole + water + NAD(1-) -> 4-amino-2-methyl-5-phosphonatooxymethylpyrimidine(2-) + 2 formate + 3 hydron + NADH(2-) in the cytosol. 4-amino-2-methyl-5-phosphomethylpyrimidine synthetase, encoded by DFKJHPJM_04213.
- hydron + NADH(2-) + Trans-Dodec-2-enoyl-[acyl-carrier protein] -> Dodecanoyl-ACP (n-C12:0ACP) + NAD(1-) in the cytosol. Enoyl-[acyl-carrier-protein] reductase (NADH) (n-C12:0), encoded by DFKJHPJM_02399.
- Dodecanoyl-ACP (n-C12:0ACP) + sn-glycerol 3-phosphate(2-) -> 1-lauroyl-sn-glycerol 3-phosphate(2-) + Acyl carrier protein in the cytosol. Glycerol-3-phosphate acyltransferase (C12:0), encoded by DFKJHPJM_02580 and DFKJHPJM_04162.
- Dodecanoyl-ACP (n-C12:0ACP) + water -> Acyl carrier protein + dodecanoate + hydron in the cytosol. Fatty-acyl-ACP hydrolase, encoded by DFKJHPJM_03299.
- 2-Acyl-sn-glycero-3-phosphoethanolamine (n-C12:0) + ATP(4-) + dodecanoate -> adenosine 5'-monophosphate(2-) + Phosphatidylethanolamine (didodecanoyl, n-C12:0) + diphosphate(3-) in the cytosol. 2-acyl-glycerophospho-ethanolamine acyltransferase (n-C12:0), encoded by DFKJHPJM_00926.
- 2-Acyl-sn-glycero-3-phosphoglycerol (n-C12:0) + ATP(4-) + dodecanoate -> adenosine 5'-monophosphate(2-) + Phosphatidylglycerol (didodecanoyl, n-C12:0) + diphosphate(3-) in the cytosol. 2-acyl-glycerophospho-glycerol acyltransferase (n-C12:0), encoded by DFKJHPJM_00926.
- hydron + NADH(2-) + Trans-Hexadec-2-enoyl-[acyl-carrier protein] -> NAD(1-) + Palmitoyl-ACP (n-C16:0ACP) in the cytosol. Enoyl-[acyl-carrier-protein] reductase (NADH) (n-C16:0), encoded by DFKJHPJM_02399.
- water + Palmitoyl-ACP (n-C16:0ACP) -> Acyl carrier protein + hydron + hexadecanoate in the cytosol. Fatty-acyl-ACP hydrolase, encoded by DFKJHPJM_03299.
- hydron + NADPH(4-) + Trans-Tetradec-2-enoyl-[acyl-carrier protein] -> Myristoyl-ACP (n-C14:0ACP) + NADP(3-) in the cytosol. Enoyl-[acyl-carrier-protein] reductase (NADPH) (n-C14:0), encoded by DFKJHPJM_02399.
- hydron + Myristoyl-ACP (n-C14:0ACP) + hydrogenphosphate -> Acyl carrier protein + Tetradecanoyl-phosphate (n-C14:0) in the cytosol. Acyl-(acyl carrier protein):phosphate acyltransferase (C14:0), encoded by DFKJHPJM_02580 and DFKJHPJM_02584.
- sn-glycerol 3-phosphate(2-) + Tetradecanoyl-phosphate (n-C14:0) -> 1-tetradecanoyl-sn-glycerol 3-phosphate + hydron + hydrogenphosphate in the cytosol. Acyl-phosphate:glycerol-3-phosphate acyltransferase (C14:0), encoded by DFKJHPJM_00682.
- hydron + Phosphatidylserine (didodecanoyl, n-C12:0) -> carbon dioxide + Phosphatidylethanolamine (didodecanoyl, n-C12:0) in the cytosol. Phosphatidylserine decarboxylase (n-C12:0), encoded by DFKJHPJM_04025.
- But-2-enoyl-[acyl-carrier protein] + hydron + NADH(2-) -> Butyryl-ACP (n-C4:0ACP) + NAD(1-) in the cytosol. Enoyl-[acyl-carrier-protein] reductase (NADH) (n-C4:0), encoded by DFKJHPJM_02399.
- hydron + NADH(2-) + 4-oxobutanoate <-> Gamma-hydroxybutyrate + NAD(1-) in the cytosol. Gamma-hydroxybutyrate dehydrogenase (NADH), encoded by DFKJHPJM_04326.
- glyceraldehyde 3-phosphate(2-) + NAD(1-) + hydrogenphosphate <-> 3-phosphonato-D-glyceroyl phosphate(4-) + hydron + NADH(2-) in the cytosol. glyceraldehyde-3-phosphate dehydrogenase, encoded by DFKJHPJM_02298.
- hydron + Phosphatidylserine (dioctadec-11-enoyl, n-C18:1) -> carbon dioxide + Phosphatidylethanolamine (dioctadec-11-enoyl, n-C18:1) in the cytosol. Phosphatidylserine decarboxylase (n-C18:1), encoded by DFKJHPJM_04025.
- 2 (S)-S-adenosyl-L-methionine + Phosphatidylethanolamine (dioctadec-11-enoyl, n-C18:1) -> 2 S-adenosyl-L-homocysteine zwitterion + Cyclopropane phosphatidylethanolamine (dioctadec-11,12-cyclo-anoyl, n-C18:0 cyclo) + 2 hydron in the cytosol. Cyclopropane fatty acid synthase (Phosphatidylethanolamine, n-C18:0), encoded by DFKJHPJM_02079.
- hydron + NADH(2-) + Trans-Hex-2-enoyl-[acyl-carrier protein] -> Hexanoyl-ACP (n-C6:0ACP) + NAD(1-) in the cytosol. Enoyl-[acyl-carrier-protein] reductase (NADH) (n-C6:0), encoded by DFKJHPJM_02399.
- 2-dehydro-3-deoxy-D-gluconate + NAD(1-) -> Ecoli_panGEMs__C04349 + hydron + NADH(2-) in the cytosol. 2-dehydro-3-deoxy-D-gluconate:NAD+ 5-oxidoreductase, encoded by DFKJHPJM_03971.
- hydron + NADH(2-) + Trans-Oct-2-enoyl-[acyl-carrier protein] -> NAD(1-) + Octanoyl-ACP (n-C8:0ACP) in the cytosol. Enoyl-[acyl-carrier-protein] reductase (NADH) (n-C8:0), encoded by DFKJHPJM_02399.
- hydron + Octanoyl-ACP (n-C8:0ACP) -> Acyl carrier protein + Octanoate (protein bound) in the cytosol. Lipoyl(octanoyl) transferase, encoded by DFKJHPJM_03086.
- hydrogen peroxide + hydron + NADH(2-) -> 2 water + NAD(1-) in the cytosol. NADH peroxidase (EC 1.11.1.1), encoded by DFKJHPJM_03110 and DFKJHPJM_03111. Rhea 18509.
- coenzyme A(4-) + 2 Flavodoxin semi oxidized + pyruvate <-> acetyl-CoA(4-) + carbon dioxide + 2 Flavodoxin reduced + hydron in the cytosol. Pyruvate synthase, encoded by (DFKJHPJM_02338 and DFKJHPJM_03036) or (DFKJHPJM_02338 and DFKJHPJM_00858).
- 2-C-methyl-D-erythritol 2,4-cyclic diphosphate(2-) + 2 Flavodoxin reduced + hydron -> 2 Flavodoxin semi oxidized + (2E)-4-hydroxy-3-methylbut-2-enyl diphosphate(3-) + water in the cytosol. 2C-methyl-D-erythritol 2,4 cyclodiphosphate dehydratase, encoded by (DFKJHPJM_01220 and DFKJHPJM_00858) or (DFKJHPJM_01220 and DFKJHPJM_03036).
- 2 Flavodoxin semi oxidized + NADPH(4-) -> 2 Flavodoxin reduced + hydron + NADP(3-) in the cytosol. Flavodoxin reductase (NADPH), encoded by (DFKJHPJM_04282 and DFKJHPJM_00858) or (DFKJHPJM_04282 and DFKJHPJM_03036).
- ATP(4-) + 2 Flavodoxin reduced + 2 hydron -> dATP(4-) + 2 Flavodoxin semi oxidized + water in the cytosol. Ribonucleoside-triphosphate reductase (ATP) (flavodoxin), encoded by (DFKJHPJM_04282 and DFKJHPJM_03036 and DFKJHPJM_03942 and DFKJHPJM_03943) or (DFKJHPJM_04282 and DFKJHPJM_00858 and DFKJHPJM_03942 and DFKJHPJM_03943) or (DFKJHPJM_03036 and DFKJHPJM_03942) or (DFKJHPJM_00858 and DFKJHPJM_03942).
- 2 Flavodoxin reduced + GTP(4-) + 2 hydron -> dGTP(4-) + 2 Flavodoxin semi oxidized + water in the cytosol. Ribonucleoside-triphosphate reductase (GTP) (flavodoxin), encoded by (DFKJHPJM_04282 and DFKJHPJM_00858 and DFKJHPJM_03942 and DFKJHPJM_03943) or (DFKJHPJM_00858 and DFKJHPJM_03942) or (DFKJHPJM_04282 and DFKJHPJM_03036 and DFKJHPJM_03942 and DFKJHPJM_03943) or (DFKJHPJM_03036 and DFKJHPJM_03942).
- CTP(4-) + 2 Flavodoxin reduced + 2 hydron -> dCTP(4-) + 2 Flavodoxin semi oxidized + water in the cytosol. Ribonucleoside-triphosphate reductase (CTP) (flavodoxin), encoded by (DFKJHPJM_04282 and DFKJHPJM_03036 and DFKJHPJM_03942 and DFKJHPJM_03943) or (DFKJHPJM_04282 and DFKJHPJM_00858 and DFKJHPJM_03942 and DFKJHPJM_03943) or (DFKJHPJM_00858 and DFKJHPJM_03942) or (DFKJHPJM_03036 and DFKJHPJM_03942).
- 2 Flavodoxin reduced + 2 hydron + UTP(4-) -> dUTP(4-) + 2 Flavodoxin semi oxidized + water in the cytosol. Ribonucleoside-triphosphate reductase (UTP) (flavodoxin), encoded by (DFKJHPJM_04282 and DFKJHPJM_03036 and DFKJHPJM_03942 and DFKJHPJM_03943) or (DFKJHPJM_04282 and DFKJHPJM_00858 and DFKJHPJM_03942 and DFKJHPJM_03943) or (DFKJHPJM_03036 and DFKJHPJM_03942) or (DFKJHPJM_00858 and DFKJHPJM_03942).
- hydron + Malonyl-[acyl-carrier protein] + malonyl-CoA methyl ester(4-) -> carbon dioxide + coenzyme A(4-) + 3-Oxo-glutaryl-[acyl-carrier protein] methyl ester in the cytosol. 3-Oxo-glutaryl-[ACP] methyl ester synthase, encoded by DFKJHPJM_02583.
- hydron + NADPH(4-) + 3-Oxo-glutaryl-[acyl-carrier protein] methyl ester -> 3-Hydroxyglutaryl-[acyl-carrier protein] methyl ester + NADP(3-) in the cytosol. 3-Oxo-glutaryl-[ACP] methyl ester reductase, encoded by DFKJHPJM_02581.
- 3-Hydroxyglutaryl-[acyl-carrier protein] methyl ester -> Enoylglutaryl-[acyl-carrier protein] methyl ester + water in the cytosol. 3-Oxo-glutaryl-[ACP] methyl ester dehydratase, encoded by DFKJHPJM_03578.
- Enoylglutaryl-[acyl-carrier protein] methyl ester + hydron + NADPH(4-) -> Glutaryl-[acyl-carrier protein] methyl ester + NADP(3-) in the cytosol. Enoylglutaryl-[ACP] methyl ester reductase, encoded by DFKJHPJM_02399.
- Glutaryl-[acyl-carrier protein] methyl ester + hydron + Malonyl-[acyl-carrier protein] -> Acyl carrier protein + carbon dioxide + 3-Oxo-pimeloyl-[acyl-carrier protein] methyl ester in the cytosol. 3-Oxo-pimeloyl-[ACP] methyl ester synthase, encoded by DFKJHPJM_01394.
- hydron + NADPH(4-) + 3-Oxo-pimeloyl-[acyl-carrier protein] methyl ester -> 3-Hydroxypimeloyl-[acyl-carrier protein] methyl ester + NADP(3-) in the cytosol. 3-Oxo-pimeloyl-[ACP] methyl ester reductase, encoded by DFKJHPJM_02581.
- 3-Hydroxypimeloyl-[acyl-carrier protein] methyl ester -> Enoylpimeloyl-[acyl-carrier protein] methyl ester + water in the cytosol. 3-Oxo-pimeloyl-[ACP] methyl ester dehydratase, encoded by DFKJHPJM_03578.
- Enoylpimeloyl-[acyl-carrier protein] methyl ester + hydron + NADPH(4-) -> NADP(3-) + Pimeloyl-[acyl-carrier protein] methyl ester in the cytosol. Enoylpimeloyl-[ACP] methyl ester reductase, encoded by DFKJHPJM_02399.
- water + Pimeloyl-[acyl-carrier protein] methyl ester -> methanol + Pimeloyl-[acyl-carrier protein] in the cytosol. Pimeloyl-[ACP] methyl ester esterase, encoded by DFKJHPJM_00333.
- L-alanine + Pimeloyl-[acyl-carrier protein] -> (8S)-8-amino-7-oxononanoic acid zwitterion + Acyl carrier protein + carbon dioxide in the cytosol. 8-amino-7-oxononanoate synthase, encoded by DFKJHPJM_02941.
- coenzyme A(4-) + 3-hydroxy-5-phosphonooxypentane-2,4-dione -> acetyl-CoA(4-) + glycerone phosphate(2-) in the cytosol. 3-hydroxy-2,4-pentadione 5-phosphate thiolase, encoded by DFKJHPJM_02191.
- acetyl-CoA(4-) + DTDP-4-amino-4,6-dideoxy-D-galactose -> coenzyme A(4-) + DTDP-4-acetamido-4,6-dideoxy-D-galactose + hydron in the cytosol. DTDP-4-amino-4,6-dideoxy-D-glucose acetyltransferase, encoded by DFKJHPJM_04417.
- DTDP-4-acetamido-4,6-dideoxy-D-galactose + beta-D-ManNAcA-(1->4)-alpha-D-GlcNAc-1-diphospho-ditrans,polycis-undecaprenol(3-) -> dTDP(3-) + hydron + alpha-D-FucNAc4-(1->4)-beta-D-ManNAcA-(1->4)-D-GlcNAc-undecaprenyl diphosphate(3-) in the cytosol. DTDP-N-4-acetamido-4,6-dideoxy-D-galactose transferase, encoded by DFKJHPJM_04414.
- hydron + hydrogenphosphate + Cis-tetradec-7-enoyl-[acyl-carrier protein] (n-C14:1) -> Acyl carrier protein + Tetradecanoyl-phosphate (n-C14:1) in the cytosol. Acyl-(acyl carrier protein):phosphate acyltransferase (C14:1), encoded by DFKJHPJM_02580 and DFKJHPJM_02584.
- sn-glycerol 3-phosphate(2-) + Tetradecanoyl-phosphate (n-C14:1) -> 1-tetradec-7-enoyl-sn-glycerol 3-phosphate + hydron + hydrogenphosphate in the cytosol. Acyl-phosphate:glycerol-3-phosphate acyltransferase (C14:1), encoded by DFKJHPJM_00682.
- hydron + Cis-hexadec-9-enoyl-[acyl-carrier protein] (n-C16:1) + hydrogenphosphate -> Acyl carrier protein + Hexadecanoyl-phosphate (n-C16:1) in the cytosol. Acyl-(acyl carrier protein):phosphate acyltransferase (C16:1), encoded by DFKJHPJM_02580 and DFKJHPJM_02584.
- sn-glycerol 3-phosphate(2-) + Hexadecanoyl-phosphate (n-C16:1) -> 1-hexadec-9-enoyl-sn-glycerol 3-phosphate + hydron + hydrogenphosphate in the cytosol. Acyl-phosphate:glycerol-3-phosphate acyltransferase (C16:1), encoded by DFKJHPJM_00682.
- FADH2(2-) + 2 hydron + IscU with two bound [2Fe-2S] clusters -> Flavin adenine dinucleotide oxidized + IscU with bound [4Fe-4S] cluster in the cytosol. ISC [4Fe-4S] Reduction, encoded by DFKJHPJM_01206.
- 4 hydron + IscU with bound [4Fe-4S] cluster -> tetra-mu3-sulfido-tetrairon(2+) + IscU scaffold protein in the cytosol. ISC [4Fe-4S] Transfer, encoded by DFKJHPJM_01206 and DFKJHPJM_01207.
- 2 tetra-mu3-sulfido-tetrairon(2+) + hydrogen peroxide + 2 hydron -> 2 [3Fe-4S] damaged iron-sulfur cluster + 2 iron(3+) + 2 water in the cytosol. Iron-sulfur cluster damage (peroxide, spontaneous), spontaneous (no gene).
- [3Fe-4S] damaged iron-sulfur cluster + iron(2+) -> tetra-mu3-sulfido-tetrairon(2+) in the cytosol. Iron-sulfur cluster repair, encoded by DFKJHPJM_03966.
- 2 tetra-mu3-sulfido-tetrairon(2+) + 2 hydron + 2 nitric oxide -> 2 [3Fe-4S] damaged iron-sulfur cluster + 2 iron(3+) + water + dinitrogen oxide in the cytosol. Iron-sulfur cluster damage (nitrous oxide, spontaneous), spontaneous (no gene).
- [2Fe-1S] desulfurated iron-sulfur cluster + IscS with bound sulfur + IscU scaffold protein -> 4 hydron + IscS sulfur acceptor protein + IscU with bound [2Fe-2S] cluster in the cytosol. ISC [2Fe-2S] regeneration, encoded by DFKJHPJM_01206 and DFKJHPJM_01205.
- 4 hydron + IscU with bound [2Fe-2S] cluster -> di-mu-sulfido-diiron(2+) + IscU scaffold protein in the cytosol. ISC [2Fe-2S] Transfer, encoded by DFKJHPJM_01206 and DFKJHPJM_01207.
- FADH2(2-) + 2 iron(2+) + 2 IscS with bound sulfur + IscU with bound [2Fe-2S] cluster -> Flavin adenine dinucleotide oxidized + 6 hydron + 2 IscS sulfur acceptor protein + IscU with two bound [2Fe-2S] clusters in the cytosol. ISC [2Fe-2S] Synthesis II, encoded by DFKJHPJM_01205 and DFKJHPJM_01206.
- (6S)-5-formyltetrahydrofolate(2-) + hydron -> water + (6R)-5,10-methenyltetrahydrofolate in the cytosol. Aminomethyltransferase, encoded by DFKJHPJM_00842. Rhea 34767.
- Dodecanoyl-ACP (n-C12:0ACP) + hydron + hydrogenphosphate -> Acyl carrier protein + Dodecanoly-phosphate (n-C12:0) in the cytosol. Acyl-(acyl carrier protein):phosphate acyltransferase (C12:0), encoded by DFKJHPJM_02580 and DFKJHPJM_02584.
- Dodecanoly-phosphate (n-C12:0) + sn-glycerol 3-phosphate(2-) -> 1-lauroyl-sn-glycerol 3-phosphate(2-) + hydron + hydrogenphosphate in the cytosol. Acyl-phosphate:glycerol-3-phosphate acyltransferase (C12:0), encoded by DFKJHPJM_00682.
- hydron + Palmitoyl-ACP (n-C16:0ACP) + hydrogenphosphate -> Acyl carrier protein + Hexadecanoyl-phosphate (n-C16:0) in the cytosol. Acyl-(acyl carrier protein):phosphate acyltransferase (C16:0), encoded by DFKJHPJM_02580 and DFKJHPJM_02584.
- water + Hexadecanoyl-phosphate (n-C16:0) -> 2 hydron + hexadecanoate + hydrogenphosphate in the cytosol. Acylphosphatase (C16:0), encoded by DFKJHPJM_02703.
- 6,7-Dihydropteridine + 3 hydron + NADPH(4-) -> NADP(3-) + 5,6,7,8-tetrahydropteridine in the cytosol. Dihydropteridine reductase, encoded by DFKJHPJM_03157.
- 6,7-Dihydropteridine + 3 hydron + NADH(2-) -> NAD(1-) + 5,6,7,8-tetrahydropteridine in the cytosol. Dihydropteridine reductase (NADH), encoded by DFKJHPJM_03157.
- ATP(4-) + dehydroglycinate + 1-deoxy-D-xylulose 5-phosphate(2-) + hydron + IscS with bound sulfur + NADPH(4-) -> 4-methyl-5-(2-phosphonatooxyethyl)thiazole(2-) + adenosine 5'-monophosphate(2-) + carbon dioxide + 2 water + IscS sulfur acceptor protein + NADP(3-) + diphosphate(3-) in the cytosol. Thiazole phosphate synthesis, encoded by DFKJHPJM_03280 and DFKJHPJM_04218 and DFKJHPJM_01205 and DFKJHPJM_04215 and DFKJHPJM_04216.
- ATP(4-) + hydron + octanoate -> adenosine 5'-monophosphate(2-) + Octanoate (protein bound) + diphosphate(3-) in the cytosol. Octanoate non-lipoylated apo domain ligase, encoded by DFKJHPJM_03772.
- ATP(4-) + hydron + Ecoli_panGEMs__h2co3 + L-threonine zwitterion -> Ecoli_panGEMs__C20641 + water + diphosphate(3-) in the cytosol. ATP:L-threonyl,HCO3- adenylyltransferase, encoded by DFKJHPJM_00452.
- Ecoli_panGEMs__C17324 + Ecoli_panGEMs__C20641 -> Ecoli_panGEMs__C20751 + adenosine 5'-monophosphate(2-) in the cytosol. L-threonylcarbamoyladenylate:adenine37 in tRNA N6-L-threonylcarbamoyltransferase, encoded by DFKJHPJM_00677.
- 2-Acyl-sn-glycero-3-phosphoglycerol (n-C16:0) + ATP(4-) + hexadecanoate -> adenosine 5'-monophosphate(2-) + Phosphatidylglycerol (dihexadecanoyl, n-C16:0) + diphosphate(3-) in the cytosol. 2-acyl-glycerophospho-glycerol acyltransferase (n-C16:0), encoded by DFKJHPJM_00926.
- 2-Acyl-sn-glycero-3-phosphoglycerol (n-C16:0) + Phosphatidylglycerol (dihexadecanoyl, n-C16:0) -> Acyl phosphatidylglycerol (n-C16:0) + sn-glycero-3-phosphoglycerol(1-) in the cytosol. Lysophospholipase L2 (acyltransferase, 2-acyl-glycerophosphoglycerol, n-C16:0), encoded by DFKJHPJM_04382.
- 2-hexadecanoyl-sn-glycero-3-phosphoethanolamine zwitterion + Phosphatidylglycerol (dihexadecanoyl, n-C16:0) -> Acyl phosphatidylglycerol (n-C16:0) + glycerophosphatidylethanolamine in the cytosol. Lysophospholipase L2 (acyltransferase, 2-acyl-glycerophosphoethanolamine, n-C16:0), encoded by DFKJHPJM_04382.
- sn-glycerol 3-phosphate(2-) + Hexadecanoyl-phosphate (n-C16:0) -> 1-palmitoyl-sn-glycerol 3-phosphate(2-) + hydron + hydrogenphosphate in the cytosol. Acyl-phosphate:glycerol-3-phosphate acyltransferase (C16:0), encoded by DFKJHPJM_00682.
- Dodecanoly-phosphate (n-C12:0) + water -> dodecanoate + 2 hydron + hydrogenphosphate in the cytosol. Acylphosphatase (C12:0), encoded by DFKJHPJM_02703.
- water + Hexadecanoyl-phosphate (n-C16:1) -> 2 hydron + palmitoleate + hydrogenphosphate in the cytosol. Acylphosphatase (C16:1), encoded by DFKJHPJM_02703.
- 2-Acyl-sn-glycero-3-phosphoethanolamine (n-C16:1) + ATP(4-) + palmitoleate -> adenosine 5'-monophosphate(2-) + Phosphatidylethanolamine (dihexadec-9enoyl, n-C16:1) + diphosphate(3-) in the cytosol. 2-acyl-glycerophospho-ethanolamine acyltransferase (n-C16:1), encoded by DFKJHPJM_00926.
- 2-Acyl-sn-glycero-3-phosphoglycerol (n-C16:1) + ATP(4-) + palmitoleate -> adenosine 5'-monophosphate(2-) + Phosphatidylglycerol (dihexadec-9-enoyl, n-C16:1) + diphosphate(3-) in the cytosol. 2-acyl-glycerophospho-glycerol acyltransferase (n-C16:1), encoded by DFKJHPJM_00926.
- 2-Acyl-sn-glycero-3-phosphoglycerol (n-C16:1) + Phosphatidylglycerol (dihexadec-9-enoyl, n-C16:1) -> Acyl phosphatidylglycerol (n-C16:1) + sn-glycero-3-phosphoglycerol(1-) in the cytosol. Lysophospholipase L2 (acyltransferase, 2-acyl-glycerophosphoglycerol, n-C16:1), encoded by DFKJHPJM_04382.
- 2 (S)-S-adenosyl-L-methionine + Phosphatidylglycerol (dihexadec-9-enoyl, n-C16:1) -> 2 S-adenosyl-L-homocysteine zwitterion + Cyclopropane phosphatidylglycerol (dihexadec-9,10-cyclo-anoyl, n-C16:0 cyclo) + 2 hydron in the cytosol. Cyclopropane fatty acid synthase (Phosphatidylglycerol, n-C16:0), encoded by DFKJHPJM_02079.
- 2-Acyl-sn-glycero-3-phosphoethanolamine (n-C16:1) + Phosphatidylglycerol (dihexadec-9-enoyl, n-C16:1) -> Acyl phosphatidylglycerol (n-C16:1) + glycerophosphatidylethanolamine in the cytosol. Lysophospholipase L2 (acyltransferase, 2-acyl-glycerophosphoethanolamine, n-C16:1), encoded by DFKJHPJM_04382.
- water + Tetradecanoyl-phosphate (n-C14:1) -> 2 hydron + hydrogenphosphate + myristoleate in the cytosol. Acylphosphatase (C14:1), encoded by DFKJHPJM_02703.
- 2-Acyl-sn-glycero-3-phosphoethanolamine (n-C14:1) + ATP(4-) + myristoleate -> adenosine 5'-monophosphate(2-) + Phosphatidylethanolamine (ditetradec-7-enoyl, n-C14:1) + diphosphate(3-) in the cytosol. 2-acyl-glycerophospho-ethanolamine acyltransferase (n-C14:1), encoded by DFKJHPJM_00926.
- 2-Acyl-sn-glycero-3-phosphoglycerol (n-C14:1) + ATP(4-) + myristoleate -> adenosine 5'-monophosphate(2-) + Phosphatidylglycerol (ditetradec-7-enoyl, n-C14:1) + diphosphate(3-) in the cytosol. 2-acyl-glycerophospho-glycerol acyltransferase (n-C14:1), encoded by DFKJHPJM_00926.
- 2-Acyl-sn-glycero-3-phosphoglycerol (n-C14:1) + Phosphatidylglycerol (ditetradec-7-enoyl, n-C14:1) -> Acyl phosphatidylglycerol (n-C14:1) + sn-glycero-3-phosphoglycerol(1-) in the cytosol. Lysophospholipase L2 (acyltransferase, 2-acyl-glycerophosphoglycerol, n-C14:1), encoded by DFKJHPJM_04382.
- 2-Acyl-sn-glycero-3-phosphoethanolamine (n-C14:1) + Phosphatidylglycerol (ditetradec-7-enoyl, n-C14:1) -> Acyl phosphatidylglycerol (n-C14:1) + glycerophosphatidylethanolamine in the cytosol. Lysophospholipase L2 (acyltransferase, 2-acyl-glycerophosphoethanolamine, n-C14:1), encoded by DFKJHPJM_04382.
- acetyl-CoA(4-) + L-phenylalanine zwitterion -> Ecoli_panGEMs__C03519 + coenzyme A(4-) in the cytosol. acetyl-CoA:L-phenylalanine N-acetyltransferase, encoded by DFKJHPJM_00306.
- acetyl-CoA(4-) + Rhamanosyl-N-acetylglucosamyl-undecaprenyl diphosphate -> O-acetyl-rhamanosyl-N-acetylglucosamyl-undecaprenyl diphosphate + coenzyme A(4-) in the cytosol. Rhamanosyl-N-acetylglucosamyl-undecaprenyl diphosphate O-acetyltransferase (LPS O16 antigen biosynthesis), encoded by GAP.